R. opacus PD630 (LBLQMM/RhodococcusGSM): Lipids
Organism: an organism or community that the file does not name
16 reactions and 12 genes.
The model file names no subsystems; reactions are grouped by the subsystem or pathway that their identifiers have in BiGG, VMH, KEGG or MetaCyc, so a group may be only a fragment of its pathway.

reaction | equation | compartment | EC | gene rule | PMID
ACACT5r_1: Acetyl CoA C acyltransferase  decanoyl CoA | Acetyl-CoA + Decanoyl CoA ⇌ 3-Oxododecanoyl-CoA + CoA | cytosol | 2.3.1.16 | WP_005249328.1 | -
ACACT6r_1: Acetyl CoA C acyltransferase  dodecanoyl CoA | Acetyl-CoA + Dodecanoyl CoA n C120CoA ⇌ 3-Oxotetradecanoyl-CoA + CoA | cytosol | - | WP_005249328.1 | -
ACOAD20: Acyl CoA dehydrogenase  2 methylbutnoyl CoA | O2 + 2 2-Methylbutanoyl-CoA → 2 H2O + 2 Trans-2-Methylbut-2-enoyl-CoA | cytosol | 1.3.99.2 | WP_005239548.1 or WP_005250612.1 | -
ACOAD4_1: Acyl CoA dehydrogenase  decanoyl CoA | NAD+ + Decanoyl CoA ⇌ Trans-Dec-2-enoyl-CoA + H+ + NADH | cytosol | 1.1.1, 1.3.99.3 | WP_005243899.1 or WP_005250947.1 | -
ACOAD5_1: Acyl CoA dehydrogenase  dodecanoyl CoA | NAD+ + Dodecanoyl CoA n C120CoA ⇌ H+ + NADH + Trans Dodec 2 enoyl CoA | cytosol | - | WP_005243899.1 or WP_005250947.1 | -
FACOAL140_ISO: Fatty acid  CoA ligase  Iso C140 | ATP + CoA + Fatty acid (Iso-C14:0) → AMP + Diphosphate + Iso C140 CoA | cytosol | - | WP_005237951.1 or WP_005243608.1 or WP_025432223.1 | -
AGPATr_BS: 1 acylglycerol 3 phosphate O acyltransferase | 0.1 Palmitoyl-CoA (n-C16:0CoA) + 0.03 Tetradecanoyl-CoA (n-C14:0CoA) + 0.01 1 Acyl sn glycerol 3 phsophate + 0.07 Iso C170 CoA + 0.17 Anteiso C170 CoA + 0.01 Iso C140 CoA + 0.2 Iso C150 CoA + 0.34 Anteiso C150 CoA + 0.05 Iso C160 CoA + 0.03 Stearyl CoA n C180CoA ⇌ CoA + 0.01 1 2 diacyl sn glycerol 3 phosphate | cytosol | - | - | -
PAP_BS: Phosphatidic acid phosphatase | H2O + 0.01 1 2 diacyl sn glycerol 3 phosphate → Phosphate + 0.01 1 2 diacylglycerol | cytosol | - | - | -
UGT_BS: UDP glucosyltransferase  diglucosyl | 2 UDPglucose + 0.01 1 2 diacylglycerol → 2 H+ + 2 UDP + 0.01 Diglucosyl 1 2 diacylglycerol | cytosol | - | - | -
G3POA_BS: Glycerol 3 phosphate O acyltransferase | Glycerol 3-phosphate + 0.1 Palmitoyl-CoA (n-C16:0CoA) + 0.03 Tetradecanoyl-CoA (n-C14:0CoA) + 0.07 Iso C170 CoA + 0.17 Anteiso C170 CoA + 0.01 Iso C140 CoA + 0.2 Iso C150 CoA + 0.34 Anteiso C150 CoA + 0.05 Iso C160 CoA + 0.03 Stearyl CoA n C180CoA → CoA + 0.01 1 Acyl sn glycerol 3 phsophate | cytosol | - | - | -
FACOAL150_anteiso: Fatty acid  CoA ligase  anteiso C150 | ATP + CoA + Fatty acid (Anteiso-C15:0) → AMP + Diphosphate + Anteiso C150 CoA | cytosol | - | WP_005237951.1 or WP_005243608.1 or WP_025432223.1 | -
FACOAL150_ISO: Fatty acid  CoA ligase  Iso C150 | ATP + CoA + Fatty acid (Iso-C15:0) → AMP + Diphosphate + Iso C150 CoA | cytosol | - | WP_005237951.1 or WP_005243608.1 or WP_025432223.1 | -
FACOAL160_ISO: Fatty acid  CoA ligase  Iso C160 | ATP + CoA + Fatty acid (iso-C16:0) → AMP + Diphosphate + Iso C160 CoA | cytosol | - | WP_005237951.1 or WP_005243608.1 or WP_025432223.1 | -
FACOAL170_anteiso: Fatty acid  CoA ligase  anteiso C170 | ATP + CoA + Fatty acid (Anteiso-C17:0) → AMP + Diphosphate + Anteiso C170 CoA | cytosol | - | WP_005237951.1 or WP_005243608.1 or WP_025432223.1 | -
FACOAL170_ISO: Fatty acid  CoA ligase  Iso C170 | ATP + CoA + Fatty acid (Iso-C17:0) → AMP + Diphosphate + Iso C170 CoA | cytosol | - | WP_005237951.1 or WP_005243608.1 or WP_025432223.1 | -
KAS2: B-ketoacyl synthetase (n-C14:0) | Acetyl-CoA + 17 H+ + 6 Malonyl-CoA + 12 NADPH → 6 CO2 + 7 CoA + 5 H2O + 12 NADP+ + Tetradecanoate (n-C14:0) | cytosol | 2.3.1.41 | WP_005247960.1 or (WP_005245262.1 and WP_025432573.1) or (WP_005245262.1 and WP_143767456.1) | -